One subsystem of Cecum.out.p_ctg.gfa.seq.fa.len.linear.fa.bin.762 (ParkinsonLab/ChickenGIT_modeling), a genome-scale metabolic model of an organism or community that the file does not name: 3 reactions and 1 gene.

1. L-glutamine:D-fructose-6-phosphate isomerase (deaminating), EC 2.6.1.16, 5.3.1.19
   L-Glutamine + D-fructose-6-phosphate ⇌ L-Glutamate + D-Glucosamine phosphate  (cytosol)
   Genes: sequence_1_545710_543878

2. L-glutamine:D-fructose-6-phosphate isomerase (deaminating), EC 2.6.1.16, 5.3.1.19
   L-Glutamine + 6-O-phosphonato-beta-D-fructofuranose ⇌ L-Glutamate + D-Glucosamine phosphate  (cytosol)
   Genes: sequence_1_545710_543878

3. D-Glucosamine 1-phosphate 1,6-phosphomutase, EC 5.4.2.10
   D-Glucosamine1-phosphate ⇌ D-Glucosamine phosphate  (cytosol)

Subsystem: CMP-legionaminate biosynthesis I